One subsystem of Kavšček2015 - Genome-scale metabolic model of Yarrowia lipolytica (iMK735) (27410/group-assingment-team-10), a genome-scale metabolic model of Yarrowia lipolytica CLIB122: 10 reactions and 17 genes.

1. Chorismate pyruvate lyase, EC 4.1.3.40
   chorismate → 4 Hydroxybenzoate + Pyruvate  (cytosol)
   Genes: YALI0D11110g or YALI0E14751g

2. Hydroxybenzoate octaprenyltransferase
   4 Hydroxybenzoate + all trans Octaprenyl diphosphate 5 repeating units → 3 Hexaprenyl 4 hydroxybenzoate + Diphosphate  (cytosol)
   Genes: (YALI0E09276g and YALI0B16126g) or (YALI0E13662g and YALI0E28248g) or YALI0D17556g or (YALI0D14762g and YALI0B16126g) or YALI0C18799g

3. Octaprenyl hydroxybenzoate decarboxylase
   3 Hexaprenyl 4 hydroxybenzoate + H → 2 Octaprenylphenol 5 repeating units + CO2  (cytosol)
   Genes: YALI0E06413g

4. 2 Octaprenylphenol hydroxylase
   2 Octaprenylphenol 5 repeating units + 0.5 O2 → 2 Octaprenyl 6 hydroxyphenol 5 repeating units  (cytosol)

5. Hydroxybenzoate octaprenyltransferase mitochondrial, EC 2.5.1.39
   4 Hydroxybenzoate + all trans Octaprenyl diphosphate 5 repeating units → 3 Hexaprenyl 4 hydroxybenzoate + Diphosphate  (mitochondria)
   Genes: YALI0F23727g or YALI0F05610g or YALI0C18755g

6. 2 octaprenyl 6 hydroxyphenol methylase nuclear, EC 2.1.1.183
   2 Octaprenyl 6 hydroxyphenol 5 repeating units + S Adenosyl L methionine → 2 Octaprenyl 6 methoxyphenol 5 repeating units + S Adenosyl L homocysteine + H  (nucleus)
   Genes: YALI0E00770g

7. 2 octaprenyl 6 methoxyphenol hydroxylase mitochondrial
   2 Octaprenyl 6 methoxyphenol 5 repeating units + 0.5 O2 → 2 Octaprenyl 6 methoxy 1 4 benzoquinol 5 repeating units  (mitochondria)

8. 2 Octaprenyl 6 methoxy benzoquinol methylase mitochodnrial, EC 2.1.1.201
   2 Octaprenyl 6 methoxy 1 4 benzoquinol 5 repeating units + S Adenosyl L methionine → 2 Octaprenyl3 methyl 6 methoxy 1 4 benzoquinol 5 repeating units + S Adenosyl L homocysteine + H  (mitochondria)
   Genes: YALI0C18205g

9. 2 Octaprenyl 3 methyl 6 methoxy 1 4 benzoquinol hydroxylase mitochodnrial
   2 Octaprenyl3 methyl 6 methoxy 1 4 benzoquinol 5 repeating units + 0.5 O2 → 2 Octaprenyl 3 methyl 5 hydroxy 6 methoxy 1 4 benzoquinol 5 repeating units  (mitochondria)
   Genes: YALI0A09042g

10. 3 Dimethylubiquinonol 3 methyltransferase mitochondrial
   2 Octaprenyl 3 methyl 5 hydroxy 6 methoxy 1 4 benzoquinol 5 repeating units + S Adenosyl L methionine → S Adenosyl L homocysteine + H + Ubiquinol 6  (mitochondria)
   Genes: YALI0B15884g

Subsystem: Quinone Biosynthesis